SGB_006 (petemeng/metagenomics-best-practices): adenosine deoxyribonucleotides de novo biosynthesis II
Organism: an organism or community that the file does not name
21 reactions and 5 genes.

- ATP + 2'-Deoxy-5-hydroxymethylcytidine-5'-diphosphate <-> ADP + 2'-Deoxy-5-hydroxymethylcytidine-5'-triphosphate in the cytosol. ATP:2'-deoxy-5-hydroxymethylcytidine-5'-diphosphate phosphotransferase (EC 2.7.4.6), encoded by SGB_006__k141_16279_6 or SGB_006__k141_38173_3.
- ATP + UDP <-> ADP + UTP in the cytosol. ATP:UDP phosphotransferase (EC 2.7.4.6), encoded by SGB_006__k141_16279_6 or SGB_006__k141_38173_3.
- H+ + UTP + Formate -> H2O + CO2 + dUTP in the cytosol. Anaerobic Uridine desoxribonucleotide-triphosphate reductase (EC 1.1.98.6), encoded by SGB_006__k141_33444_7.
- ATP + dUDP <-> ADP + dUTP in the cytosol. ATP:dUDP phosphotransferase (EC 2.7.4.6), encoded by SGB_006__k141_16279_6 or SGB_006__k141_38173_3.
- ATP + GDP <-> ADP + GTP in the cytosol. ATP:GDP phosphotransferase (EC 2.7.4.6), encoded by SGB_006__k141_16279_6 or SGB_006__k141_38173_3.
- ATP + NDP <-> ADP + NTP in the cytosol. ATP:nucleoside-diphosphate phosphotransferase (EC 2.7.4.6), encoded by SGB_006__k141_16279_6 or SGB_006__k141_38173_3.
- ATP + CDP <-> ADP + CTP in the cytosol. ATP:CDP phosphotransferase (EC 2.7.4.6), encoded by SGB_006__k141_16279_6 or SGB_006__k141_38173_3.
- H+ + Formate + CTP -> H2O + CO2 + dCTP in the cytosol. Anaerobic Cytosine desoxribonucleotide-triphosphate reductase (EC 1.1.98.6), encoded by SGB_006__k141_33444_7.
- ATP + dCDP <-> ADP + dCTP in the cytosol. ATP:dCDP phosphotransferase (EC 2.7.4.6), encoded by SGB_006__k141_16279_6 or SGB_006__k141_38173_3.
- ATP + IDP <-> ADP + ITP in the cytosol. ATP:IDP phosphotransferase (EC 2.7.4.6), encoded by SGB_006__k141_16279_6 or SGB_006__k141_38173_3.
- ATP + dTDP <-> ADP + TTP in the cytosol. ATP:dTDP phosphotransferase (EC 2.7.4.6), encoded by SGB_006__k141_16279_6 or SGB_006__k141_38173_3.
- ATP + dIDP <-> ADP + dITP in the cytosol. ATP:dIDP phosphotransferase (EC 2.7.4.6), encoded by SGB_006__k141_16279_6 or SGB_006__k141_38173_3.
- H+ + ATP + Formate -> H2O + CO2 + dATP in the cytosol. Anaerobic Adenosine desoxribonucleotide-triphosphate reductase (EC 1.1.98.6), encoded by SGB_006__k141_33444_7.
- ATP + dADP <-> ADP + dATP in the cytosol. ATP:dADP phosphotransferase (EC 2.7.4.6), encoded by SGB_006__k141_16279_6 or SGB_006__k141_38173_3.
- H+ + Formate + GTP -> H2O + CO2 + dGTP in the cytosol. Anaerobic Guanine desoxribonucleotide-triphosphate reductase (EC 1.1.98.6), encoded by SGB_006__k141_33444_7.
- ATP + dGDP <-> ADP + dGTP in the cytosol. ATP:dGDP phosphotransferase (EC 2.7.4.6), encoded by SGB_006__k141_16279_6 or SGB_006__k141_38173_3.
- ADP + trdrd -> H2O + dADP + trdox in the cytosol. 2'-Deoxyadenosine 5'-diphosphate:oxidized-thioredoxin 2'-oxidoreductase (EC 1.17.4.1), encoded by SGB_006__k141_35110_3 and SGB_006__k141_35110_4.
- H2O + trdox + 2'-Deoxyribonucleoside diphosphate <-> trdrd + Ribonucleoside diphosphate in the cytosol. 2'-Deoxyribonucleoside diphosphate:oxidized-thioredoxin 2'-oxidoreductase (EC 1.17.4.1), encoded by SGB_006__k141_35110_3 and SGB_006__k141_35110_4.
- GDP + trdrd -> H2O + dGDP + trdox in the cytosol. 2'-Deoxyguanosine 5'-diphosphate:oxidized-thioredoxin 2'-oxidoreductase (EC 1.17.4.1), encoded by SGB_006__k141_35110_3 and SGB_006__k141_35110_4.
- UDP + trdrd -> H2O + dUDP + trdox in the cytosol. 2'-Deoxyuridine 5'-diphosphate:oxidized-thioredoxin 2'-oxidoreductase (EC 1.17.4.1), encoded by SGB_006__k141_35110_3 and SGB_006__k141_35110_4.
- CDP + trdrd -> H2O + dCDP + trdox in the cytosol. 2'-Deoxycytidine diphosphate:oxidized-thioredoxin 2'-oxidoreductase (EC 1.17.4.1), encoded by SGB_006__k141_35110_3 and SGB_006__k141_35110_4.

Genes: SGB_006__k141_16279_6, SGB_006__k141_38173_3, SGB_006__k141_35110_3, SGB_006__k141_35110_4, SGB_006__k141_33444_7